One subsystem of AGORA2 Escherichia coli 2729250, a genome-scale metabolic model of Escherichia coli 2729250, version 2.01: 15 reactions and 19 genes.

- D-Erythrose 4-phosphate + H2O + NAD+ <-> 4-Phospho-D-erythronate + 2 H+ + NADH in the cytosol. Erythrose 4-phosphate dehydrogenase (EC 1.2.1.72), encoded by 1116004.3.1574.peg.
- 4-Phospho-D-erythronate + NAD+ <-> H+ + NADH + 2-Oxo-3-hydroxy-4-phosphobutanoate in the cytosol. Erythronate 4-phosphate (4per) dehydrogenase (EC 1.1.1.290), encoded by 1116004.3.2541_3.peg.
- L-glutamate + 2-Oxo-3-hydroxy-4-phosphobutanoate <-> 2-Oxoglutarate + O-Phospho-4-hydroxy-L-threonine in the cytosol. O-Phospho-4-hydroxy-L-threonine:2-oxoglutarate aminotransferase (EC 2.6.1.52), encoded by 1116004.3.978.peg.
- H2O + O-Phospho-4-hydroxy-L-threonine -> 4-Hydroxy-L-threonine + phosphate in the cytosol. 4-Hydroxy-L-threonine synthase (EC 4.2.3.1), encoded by WP_000781063.1 or EC2729250_RS24700.
- NAD+ + O-Phospho-4-hydroxy-L-threonine <-> 2-Amino-3-oxo-4-phosphonooxybutyrate + H+ + NADH in the cytosol. NAD-dependent threonine 4-phosphate dehydrogenase (EC 1.1.1.262), encoded by 1116004.3.46_6.peg.
- 2-Amino-3-oxo-4-phosphonooxybutyrate + H+ -> 3-Amino-2-oxopropyl phosphate + CO2 in the cytosol. 4-hydroxythreonine-4-phosphate dehydrogenase (EC 1.1.1.262), encoded by EC2729250_RS00245 or WP_000241259.1.
- 3-Amino-2-oxopropyl phosphate + 1-deoxy-D-xylulose 5-phosphate -> 2 H2O + H+ + Pyridoxine 5-phosphate + phosphate in the cytosol. pyridoxine 5-phosphate synthase (EC 2.6.99.2), encoded by 1116004.3.2768.peg.
- O2 + Pyridoxine 5-phosphate -> Hydrogen peroxide + Pyridoxal 5-phosphate in the cytosol. Pyridoxine 5-Phosphate Oxidase (EC 1.4.3.5), encoded by 1116004.3.1875.peg.
- H2O + Pyridoxal 5-phosphate -> phosphate + Pyridoxal in the cytosol. Pyridoxal 5-Phosphate Phosphatase (EC 3.1.3.74), encoded by 1116004.3.742_16.peg.
- ATP + Pyridoxal -> ADP + H+ + Pyridoxal 5-phosphate in the cytosol. Pyridoxal Kinase (EC 2.7.1.35), encoded by 1116004.3.1873_11.peg or 1116004.3.2621_11.peg.
- NAD+ + Pyridoxine 5-phosphate -> H+ + NADH + Pyridoxal 5-phosphate in the cytosol. pyridoxine 5-phosphate oxidase (anaerboic (EC 1.4.3.5), no gene assigned.
- NAD+ + O-Phospho-4-hydroxy-L-threonine <-> 3-Amino-2-oxopropyl phosphate + CO2 + NADH in the cytosol. 4-(phosphonooxy)threonine:NAD oxidoreductase, encoded by EC2729250_RS00245 or WP_000241259.1.
- ATP + Pyridoxamine -> ADP + H+ + Pyridoxamine 5-phosphate in the cytosol. Pyridoxamine Kinase (EC 2.7.1.35), encoded by (EC2729250_RS09500 or WP_000789751.1 or EC2729250_RS13270) or (WP_000241660.1 or EC2729250_RS24695).
- H2O + O2 + Pyridoxamine 5-phosphate -> Hydrogen peroxide + Ammonium + Pyridoxal 5-phosphate in the cytosol. Pyridoxamine 5-Phosphate Oxidase (EC 1.4.3.5), encoded by EC2729250_RS09510.
- ATP + Pyridoxine -> ADP + H+ + Pyridoxine 5-phosphate in the cytosol. Pyridoxine Kinase (EC 2.7.1.35), encoded by (EC2729250_RS13270 or WP_000789751.1 or EC2729250_RS09500) or (WP_000241660.1 or EC2729250_RS24695).

Genes: WP_000781063.1, EC2729250_RS24700, EC2729250_RS00245, WP_000241259.1, 1116004.3.1574.peg, 1116004.3.978.peg, 1116004.3.1875.peg, 1116004.3.2768.peg, 1116004.3.2541_3.peg, 1116004.3.46_6.peg, EC2729250_RS09510, EC2729250_RS09500, WP_000789751.1, EC2729250_RS13270, WP_000241660.1, EC2729250_RS24695, 1116004.3.1873_11.peg, 1116004.3.2621_11.peg, 1116004.3.742_16.peg

Subsystem: Vitamin B6 metabolism